One subsystem of 2702.513 (emmamglass/bacterialvaginosis_interactions), a genome-scale metabolic model of Gardnerella vaginalis: 5 reactions and 5 genes.
The model file names no subsystems; reactions are grouped by the subsystem or pathway that their identifiers have in BiGG, VMH, KEGG or MetaCyc, so a group may be only a fragment of its pathway.
The model names genes by KEGG entries, such as gva:HMPREF0424_1133. These are probably homologs, not this organism's own genes.

reaction | equation | compartment | EC | gene rule | PMID
6-Methylthiopurine 5'-Monophosphate Ribonucleotide:Diphosphate Phospho-D-Ribosyltransferase | 6-Methylmercaptopurine + PRPP <-> 6-Methylthioinosine-5'-monophosphate + PPi + H+ | cytosol | 2.4.2.8 | gva:HMPREF0424_1133 | -
6-Thioinosine 5'-Monophosphate:Diphosphate Phospho-D-Ribosyltransferase | Mercaptopurine + PRPP <-> 6-Thioinosine 5'-monophosphate + PPi + H+ | cytosol | 2.4.2.8 | gva:HMPREF0424_1133 | -
6-thioinosine 5'-monophosphate:NAD+ oxidoreductase | 6-Thioinosine 5'-monophosphate + H2O + NAD <-> 6-Thioxanthine 5'-monophosphate + NADH + H+ | cytosol | 1.1.1.205 | gva:HMPREF0424_0814 or bed:BTURN675_524 or gva:HMPREF0424_1082 | -
6-Thioxanthine 5'-Monophosphate:L-Glutamine Amido-Ligase (Amp-Forming) | H2O + ATP + L-Glutamine + 6-Thioxanthine 5'-monophosphate <-> 6-Thioguanosine monophosphate + PPi + AMP + L-Glutamate + 3 H+ | cytosol | 6.3.5.2 | gva:HMPREF0424_0626 | -
6-Thioguanosine Monophosphate:Diphosphate Phospho-D-Ribosyltransferase | Thioguanine + PRPP <-> 6-Thioguanosine monophosphate + PPi + H+ | cytosol | 2.4.2.8 | gva:HMPREF0424_1133 | -

Subsystem: Drug metabolism - other enzymes